GCA_040096145.1 (dienerlab/2026_strain_course): pyrimidine deoxyribonucleosides degradation
Organism: an organism or community that the file does not name
13 reactions and 5 genes.

- Phosphate + Thymidine ⇌ Thymine + deoxyribose-1-phosphate in the cytosol. thymidine:phosphate deoxy-alpha-D-ribosyltransferase (EC 2.4.2.2, 2.4.2.4), encoded by JBBMFH010000029_1_56. KEGG R01570; MetaNetX MNXR104887.
- Phosphate + Deoxyguanosine ⇌ Guanine + deoxyribose-1-phosphate in the cytosol. Deoxyguanosine:orthophosphate ribosyltransferase (EC 2.4.2.2, 2.4.2.4), encoded by JBBMFH010000029_1_56 or JBBMFH010000029_1_58 or JBBMFH010000037_1_3. KEGG R01969; MetaNetX MNXR103346.
- Phosphate + Deoxyuridine ⇌ Uracil + deoxyribose-1-phosphate in the cytosol. deoxyuridine:orthophosphate 2-deoxy-D-ribosyltransferase (EC 2.4.2.2, 2.4.2.4), encoded by JBBMFH010000029_1_56 or JBBMFH010000029_1_58 or JBBMFH010000037_1_3. KEGG R02484; MetaNetX MNXR97818.
- Phosphate + Uridine ⇌ Uracil + Ribose 1-phosphate in the cytosol. Uridine:phosphate alpha-D-ribosyltransferase (EC 2.4.2.2, 2.4.2.4), encoded by JBBMFH010000018_1_35 or JBBMFH010000029_1_56. KEGG R01876; MetaNetX MNXR103377.
- Phosphate + Cytidine ⇌ Cytosine + Ribose 1-phosphate in the cytosol. Cytidine:orthophosphate alpha-D-ribosyltransferase (EC 2.4.2.2, 2.4.2.4), encoded by JBBMFH010000018_1_35 or JBBMFH010000029_1_56. KEGG R02296; MetaNetX MNXR103376.
- Ribose 1-phosphate + 5-FU ⇌ Phosphate + 5-Fluorouridine in the cytosol. 5-fluorouridine:phosphate alpha-D-ribosyltransferase (EC 2.4.2.3, 2.4.2.2), encoded by JBBMFH010000018_1_35 or JBBMFH010000029_1_56. KEGG R08229; MetaNetX MNXR111790.
- Phosphate + Deoxyinosine ⇌ HYXN + deoxyribose-1-phosphate in the cytosol. Deoxyinosine:orthophosphate ribosyltransferase (EC 2.4.2.2, 2.4.2.4), encoded by JBBMFH010000029_1_56 or JBBMFH010000029_1_58 or JBBMFH010000037_1_3. KEGG R02748; MetaNetX MNXR103348.
- deoxyribose-1-phosphate + 5-FU ⇌ Phosphate + Floxuridine in the cytosol. 5-fluorodeoxyuridine:phosphate deoxy-alpha-D-ribosyltransferase (EC 2.4.2.2, 2.4.2.4), encoded by JBBMFH010000029_1_56. KEGG R08230; MetaNetX MNXR111791.
- H2O + H+ + Cytidine → NH3 + Uridine in the cytosol. Cytidine aminohydrolase (EC 3.5.4.5), encoded by JBBMFH010000001_1_235. KEGG R01878; MetaNetX MNXR97039.
- Phosphate + N-D-Ribosylpyrimidine → H+ + Ribose 1-phosphate + Pyrimidine in the cytosol. Pyrimidine-nucleoside:orthophosphate alpha-D-ribosyltransferase (EC 2.4.2.2, 2.4.2.4), encoded by JBBMFH010000018_1_35 or JBBMFH010000029_1_56. KEGG R02298; MetaNetX MNXR107431.
- H2O + H+ + Deoxycytidine → NH3 + Deoxyuridine in the cytosol. Deoxycytidine aminohydrolase (EC 3.5.4.5), encoded by JBBMFH010000001_1_235. KEGG R02485; MetaNetX MNXR97207.
- H2O + H+ + 5'-Deoxy-5-fluorocytidine → NH3 + Doxifluridine in the cytosol. 5'-deoxy-5-fluorocytidine aminohydrolase (EC 3.5.4.5), encoded by JBBMFH010000001_1_235. KEGG R08221; MetaNetX MNXR111785.
- Phosphate + Doxifluridine ⇌ 5-FU + 5-Deoxyribose-1-phosphate in the cytosol. 5'-deoxy-5-fluorouridine:phosphate deoxy-alpha-D-ribosyltransferase (EC 2.4.2.2, 2.4.2.4), encoded by JBBMFH010000029_1_56. KEGG R08222; MetaNetX MNXR111786.